Path2Models BMID000000141801: alpha-Linolenic acid metabolism
Organism: Bordetella avium (strain 197N)
10 reactions and 14 genes.
The model assigns no subsystems; reactions are grouped by the KEGG pathway of their KEGG reaction, so a group may be only a fragment of its pathway. Arrows are two-way because the pipeline did not curate directions.

1. R07899, EC 2.3.1.16
   CoA + OPC4-3-ketoacyl-CoA <-> acetyl-CoA(4-) + jasmonoyl-CoA  (intracellular)
   Genes: BAV2094 or BAV2554 or MetaCyc_GCKI_2124_MONOMER or MetaCyc_GCKI_2607_MONOMER

2. R07902, EC 3.1.2.20, 3.2.1.-
   H2O + jasmonoyl-CoA <-> H(+) + CoA + (+)-7-iso-jasmonate  (intracellular)
   Genes: MetaCyc_GCKI_2928_MONOMER

3. R07895, EC 2.3.1.16
   CoA + OPC6-3-ketoacyl-CoA <-> acetyl-CoA(4-) + OPC4-CoA  (intracellular)
   Genes: BAV2094 or BAV2554 or MetaCyc_GCKI_2124_MONOMER or MetaCyc_GCKI_2607_MONOMER

4. R07891, EC 2.3.1.16
   CoA + OPC8-3-ketoacyl-CoA <-> acetyl-CoA(4-) + OPC6-CoA  (intracellular)
   Genes: BAV2094 or BAV2554 or MetaCyc_GCKI_2124_MONOMER or MetaCyc_GCKI_2607_MONOMER

5. R07898, EC 1.1.1.211, 1.1.1.35
   H(+) + NADH(2-) + OPC4-3-ketoacyl-CoA <-> OPC4-3-hydroxyacyl-CoA + NAD(+)  (intracellular)
   Genes: MetaCyc_GCKI_3269_MONOMER or MetaCyc_GCKI_2134_MONOMER

6. R07897, EC 4.2.1.17, 4.2.1.74
   H2O + OPC4-trans-2-enoyl-CoA <-> OPC4-3-hydroxyacyl-CoA  (intracellular)
   Genes: MetaCyc_GCKI_722_MONOMER or MetaCyc_GCKI_998_MONOMER or MetaCyc_GCKI_3096_MONOMER or MetaCyc_GCKI_3275_MONOMER or MetaCyc_GCKI_3298_MONOMER or MetaCyc_GCKI_1410_MONOMER or MetaCyc_GCKI_3274_MONOMER

7. R07894, EC 1.1.1.211, 1.1.1.35
   H(+) + NADH(2-) + OPC6-3-ketoacyl-CoA <-> OPC6-3-hydroxyacyl-CoA + NAD(+)  (intracellular)
   Genes: MetaCyc_GCKI_3269_MONOMER or MetaCyc_GCKI_2134_MONOMER

8. R07893, EC 4.2.1.17, 4.2.1.74
   H2O + OPC6-trans-2-enoyl-CoA <-> OPC6-3-hydroxyacyl-CoA  (intracellular)
   Genes: MetaCyc_GCKI_722_MONOMER or MetaCyc_GCKI_998_MONOMER or MetaCyc_GCKI_3096_MONOMER or MetaCyc_GCKI_3275_MONOMER or MetaCyc_GCKI_3298_MONOMER or MetaCyc_GCKI_1410_MONOMER or MetaCyc_GCKI_3274_MONOMER

9. R07890, EC 1.1.1.211, 1.1.1.35
   H(+) + NADH(2-) + OPC8-3-ketoacyl-CoA <-> OPC8-3-hydroxyacyl-CoA + NAD(+)  (intracellular)
   Genes: MetaCyc_GCKI_3269_MONOMER or MetaCyc_GCKI_2134_MONOMER

10. R07889, EC 4.2.1.17, 4.2.1.74
   H2O + OPC8-trans-2-enoyl-CoA <-> OPC8-3-hydroxyacyl-CoA  (intracellular)
   Genes: MetaCyc_GCKI_722_MONOMER or MetaCyc_GCKI_998_MONOMER or MetaCyc_GCKI_3096_MONOMER or MetaCyc_GCKI_3275_MONOMER or MetaCyc_GCKI_3298_MONOMER or MetaCyc_GCKI_1410_MONOMER or MetaCyc_GCKI_3274_MONOMER

Genes: BAV2094, BAV2554, MetaCyc_GCKI_2124_MONOMER, MetaCyc_GCKI_2607_MONOMER, MetaCyc_GCKI_3269_MONOMER, MetaCyc_GCKI_2134_MONOMER, MetaCyc_GCKI_722_MONOMER, MetaCyc_GCKI_998_MONOMER, MetaCyc_GCKI_3096_MONOMER, MetaCyc_GCKI_3275_MONOMER, MetaCyc_GCKI_3298_MONOMER, MetaCyc_GCKI_1410_MONOMER, MetaCyc_GCKI_3274_MONOMER, MetaCyc_GCKI_2928_MONOMER